Methionine Metabolism in an organism or community that the file does not name
Subsystem of Empty model structure (qLSLab/integrate), a genome-scale metabolic model of an organism or community that the file does not name. It holds 5 reactions and 12 genes.
The model file names no subsystems; reactions are grouped by the subsystem or pathway that their identifiers have in BiGG, VMH, KEGG or MetaCyc, so a group may be only a fragment of its pathway.

reaction | equation | compartment | EC | gene rule | PMID
METS: MTR | 5methylTHFc + homocysteinec -> Hc + methioninec + THFc | cytosol | 2.1.1.13 | G_ENSG00000116984 [HGNC:7468] | -
METAT: MAT | ATPc + H2Oc + methioninec -> SAMc + Pic + Ppic | cytosol | 2.5.1.6 | G_ENSG00000151224 [HGNC:6903] or (G_ENSG00000038274 [HGNC:6905] and G_ENSG00000168906 [HGNC:6904]) | -
AHCi: AHCY | SAHc + H2Oc -> adenosinec + homocysteinec | cytosol | 3.3.1.1 | G_ENSG00000103375 [HGNC:642] or G_ENSG00000135517 [HGNC:7103] or G_ENSG00000161798 [HGNC:638] or G_ENSG00000167580 [HGNC:634] or G_ENSG00000171885 [HGNC:637] or G_ENSG00000240583 [HGNC:633] | -
CYSTS: CBS | homocysteinec + serinec -> cystathioninec + H2Oc | cytosol | 4.2.1.22 | G_ENSG00000160200 [HGNC:1550] | -
CYSTGL: CTH | cystathioninec + H2Oc -> 2oxobutyratec + cysteinec + NH3c | cytosol | 4.4.1.1 | G_ENSG00000116761 [HGNC:2501] | -

Genes: G_ENSG00000116984, G_ENSG00000151224, G_ENSG00000038274, G_ENSG00000168906, G_ENSG00000103375, G_ENSG00000135517, G_ENSG00000161798, G_ENSG00000167580, G_ENSG00000171885, G_ENSG00000240583, G_ENSG00000160200, G_ENSG00000116761